L-tryptophan degradation to 2-amino-3-carboxymuconate semialdehyde in an organism or community that the file does not name
Subsystem of Andres (Talon-Jost/SynCom), a genome-scale metabolic model of an organism or community that the file does not name. It holds 14 reactions and 4 genes.

- O2 + L-Tryptophan => N-Formylkynurenine in the cytosol. L-tryptophan:oxygen 2,3-oxidoreductase (decyclizing) (EC 1.13.11.11, 1.13.11.52), encoded by gnl_DSMZ_unitig_0_quiver_consensus_844451_845338.
- H2O + N-Formylkynurenine <=> H+ + Formate + L-Kynurenine in the cytosol. N-Formyl-L-kynurenine amidohydrolase (EC 3.5.1.9), encoded by gnl_DSMZ_unitig_0_quiver_consensus_843775_844401.
- H2O + Formylanthranilate <=> H+ + Formate + Anthranilate in the cytosol. N-Formylanthranilate amidohydrolase (EC 3.5.1.9), encoded by gnl_DSMZ_unitig_0_quiver_consensus_843775_844401.
- H2O + 5-Hydroxy-N-formylkynurenine <=> H+ + Formate + 5-Hydroxykynurenine in the cytosol. Aryl-formylamine amidohydrolase (EC 3.5.1.9), encoded by gnl_DSMZ_unitig_0_quiver_consensus_843775_844401.
- H2O + L-Kynurenine => H+ + L-Alanine + Anthranilate in the cytosol. L-Kynurenine hydrolase (EC 3.7.1.3), encoded by gnl_DSMZ_unitig_0_quiver_consensus_4352625_4351483.
- H+ + O2 + NADPH + L-Kynurenine => H2O + NADP + 3-Hydroxy-L-kynurenine in the cytosol. L-Kynurenine,NADPH:oxygen oxidoreductase (3-hydroxylating) (EC 1.14.13.9), no gene assigned.
- H2O + 3-Hydroxy-L-kynurenine => H+ + L-Alanine + 3-Hydroxyanthranilate in the cytosol. 3-Hydroxy-L-kynurenine hydrolase (EC 3.7.1.3), encoded by gnl_DSMZ_unitig_0_quiver_consensus_4352625_4351483.
- O2 + 3-Hydroxyanthranilate => H+ + 2-Amino-3-carboxymuconate semialdehyde in the cytosol. 3-Hydroxyanthranilate:oxygen 3,4-oxidoreductase (decyclizing) (EC 1.13.11.6), encoded by gnl_DSMZ_unitig_0_quiver_consensus_4344620_4345120.
- H2O + N-Formylkynurenine => H+ + L-Alanine + Formylanthranilate in the cytosol. Formylkynurenine hydrolase (EC 3.7.1.3), encoded by gnl_DSMZ_unitig_0_quiver_consensus_4352625_4351483.
- O2 + 5-Hydroxy-L-tryptophan => 5-Hydroxy-N-formylkynurenine in the cytosol. 5-hydroxy-L-tryptophan:oxygen 2,3-dioxygenase (indole-decyclizing) (EC 1.13.11.11, 1.13.11.52), encoded by gnl_DSMZ_unitig_0_quiver_consensus_844451_845338.
- O2 + Serotonin => Formyl-5-hydroxykynurenamine in the cytosol. 5-hydroxytryptamine:oxygen 2,3-dioxygenase (indole-decyclizing) (EC 1.13.11.11, 1.13.11.52), encoded by gnl_DSMZ_unitig_0_quiver_consensus_844451_845338.
- O2 + Melatonin => Formyl-N-acetyl-5-methoxykynurenamine in the cytosol. melatonin:oxygen 2,3-dioxygenase (indole-decyclizing) (EC 1.13.11.11, 1.13.11.52), encoded by gnl_DSMZ_unitig_0_quiver_consensus_844451_845338.
- O2 + D-Tryptophan => N-Formyl-D-kynurenine in the cytosol. D-tryptophan:oxygen 2,3-oxidoreductase (decyclizing) (EC 1.13.11.11, 1.13.11.52), encoded by gnl_DSMZ_unitig_0_quiver_consensus_844451_845338.
- H2O + 3-Hydroxykynurenine => H+ + L-Alanine + 3-Hydroxyanthranilate in the cytosol. Kynureninase (EC 3.7.1.3), encoded by gnl_DSMZ_unitig_0_quiver_consensus_4352625_4351483.